A KEGG organism pathway
Organism: Sphingobium sp. YBL2 (Prokaryotes > Bacteria > Alphaproteobacteria > Sphingobium)
Genes are placed on KEGG's reference pathway by orthology. The organism may not use every step.

## Genes
  TZ53_04425: DNA mismatch repair protein MutS [K03555]
  TZ53_19470: DNA mismatch repair protein MutL [K03572]
  TZ53_17365: DNA helicase II [K03657; EC 5.6.2.4]
  TZ53_03875: hypothetical protein [K03657; EC 5.6.2.4]
  TZ53_03545: exodeoxyribonuclease VII large subunit [K03601; EC 3.1.11.6]
  TZ53_03085: exodeoxyribonuclease VII small subunit [K03602; EC 3.1.11.6]
  TZ53_02865: recombinase RecJ [K07462; EC 3.1.-.-]
  TZ53_10330: single-stranded DNA-binding protein [K03111]
  TZ53_23155: hypothetical protein [K03111]
  TZ53_23715: single-stranded DNA-binding protein [K03111]
  TZ53_22765: single-stranded DNA-binding protein [K03111]
  TZ53_22880: single-stranded DNA-binding protein [K03111]
  TZ53_19210: DNA polymerase III subunit alpha [K02337; EC 2.7.7.7]
  TZ53_02700: DNA polymerase III subunit beta [K02338; EC 2.7.7.7]
  TZ53_17245: DNA polymerase III subunit gamma/tau [K02343; EC 2.7.7.7]
  TZ53_04675: DNA polymerase III subunit delta [K02340; EC 2.7.7.7]
  TZ53_18795: DNA polymerase [K02341; EC 2.7.7.7]
  TZ53_00595: DNA polymerase III subunit epsilon [K02342; EC 2.7.7.7]
  TZ53_04535: DNA polymerase III subunit epsilon [K02342; EC 2.7.7.7]
  TZ53_14380: DNA polymerase III subunit chi [K02339; EC 2.7.7.7]
  TZ53_15985: NAD-dependent DNA ligase LigA [K01972; EC 6.5.1.2]
  TZ53_22390: DNA methylase [K06223; EC 2.1.1.72]

This pathway is Mismatch repair - Sphingobium sp. YBL2.
KEGG pathway syb03430
Class: Genetic Information Processing > Replication and repair

DNA mismatch repair (MMR) is a highly conserved biological pathway that plays a key role in maintaining genomic stability. MMR corrects DNA mismatches generated during DNA replication, thereby preventing mutations from becoming permanent in dividing cells. MMR also suppresses homologous recombination and was recently shown to play a role in DNA damage signaling. Defects in MMR are associated with genome-wide instability, predisposition to certain types of cancer including HNPCC, resistance to certain chemotherapeutic agents, and abnormalities in meiosis and sterility in mammalian systems. The Escherichia coli MMR pathway has been extensively studied and is well characterized. In E. coli, the mismatch-activated MutS-MutL-ATP complex licenses MutH to incise the nearest unmethylated GATC sequence. UvrD and an exonuclease generate a gap. This gap is filled by pol III and DNA ligase. The GATC sites are then methylated by Dam. Several human MMR proteins have been identified based on their homology to E. coli MMR proteins. These include human homologs of MutS and MutL. Although E. coli MutS and MutL proteins are homodimers, human MutS and MutL homologs are heterodimers. The role of hemimethylated dGATC sites as a signal for strand discrimination is not conserved from E. coli to human. Human MMR is presumed to be nick-directed in vivo, and is thought to discriminate daughter and template strands using a strand-specific nick.
